C_beijerinckii_791 (DriesClose/Validation-PaRMMoSaHN): L-tryptophan degradation X (mammalian, via tryptamine)
Organism: an organism or community that the file does not name
42 reactions and 9 genes.

1. 2,5-dioxopentanoate:NADP+ 5-oxidoreductase, EC 1.2.1.26
   H2O + NADP + 2,5-Dioxopentanoate <-> 2 H+ + 2-Oxoglutarate + NADPH  (cytosol)
   Genes: HFBJIN_04055 or HFBJIN_10130 or HFBJIN_11770 or HFBJIN_13430 or HFBJIN_25270

2. Acetaldehyde:NAD+ oxidoreductase, EC 1.2.1.5
   H2O + NAD + Acetaldehyde -> 2 H+ + NADH + Acetate  (cytosol)
   Genes: HFBJIN_04055 or HFBJIN_10130 or HFBJIN_11770 or HFBJIN_13430 or HFBJIN_25270

3. 3-aminopropanal:NAD+ oxidoreductase, EC 1.2.1.5
   2 H+ + NADH + beta-Alanine <-> H2O + NAD + 3-Aminopropanal  (cytosol)
   Genes: HFBJIN_04055 or HFBJIN_10130 or HFBJIN_11770 or HFBJIN_13430 or HFBJIN_25270

4. D-Glyceraldehyde:NAD+ oxidoreductase, EC 1.2.1.3, 1.1.1.70
   H2O + NAD + D-Glyceraldehyde -> 2 H+ + NADH + Glycerate  (cytosol)
   Genes: HFBJIN_04055 or HFBJIN_10130 or HFBJIN_11770 or HFBJIN_13430 or HFBJIN_25270

5. 4-Aminobutyraldehyde:NAD+ oxidoreductase, EC 1.2.1.3, 1.1.1.70
   H2O + NADP + 4-Aminobutanal -> 2 H+ + NADPH + GABA  (cytosol)
   Genes: HFBJIN_04055 or HFBJIN_10130 or HFBJIN_11770 or HFBJIN_13430 or HFBJIN_25270

6. Tryptamine:oxygen oxidoreductase(deaminating)(flavin-containing), EC 1.4.3.4, 1.4.3.9
   H2O + O2 + Tryptamine -> H2O2 + NH3 + Indoleacetaldehyde  (cytosol)
   Genes: HFBJIN_13560 or HFBJIN_20860

7. Indole-3-acetaldehyde:NAD+ oxidoreductase, EC 1.2.1.3, 1.1.1.70
   H2O + NAD + Indoleacetaldehyde <-> 2 H+ + NADH + Indoleacetate  (cytosol)
   Genes: HFBJIN_04055 or HFBJIN_10130 or HFBJIN_11770 or HFBJIN_13430 or HFBJIN_25270

8. indole-3-ethanol:NADP+ oxidoreductase, EC 1.1.1.2
   NADP + Tryptophol <-> H+ + NADPH + Indoleacetaldehyde  (cytosol)
   Genes: HFBJIN_09995 or HFBJIN_12605

9. Tyramine:oxygen oxidoreductase(deaminating)(flavin-containing), EC 1.4.3.4, 1.4.3.9
   H2O + O2 + Tyramine -> H2O2 + NH3 + 4-Hydroxyphenylacetaldehyde  (cytosol)
   Genes: HFBJIN_13560 or HFBJIN_20860

10. Aminoacetone:oxygen oxidoreductase(deaminating)(flavin-containing), EC 1.4.3.4, 1.4.3.9
   H2O + O2 + Aminoacetone -> H2O2 + NH3 + 2-Oxopropanal  (cytosol)
   Genes: HFBJIN_13560 or HFBJIN_20860

11. 4-[(1R)-2-Amino-1-hydroxyethyl]-1,2-benzenediol:oxygen oxidoreductase(deaminating)(flavin-containing), EC 1.4.3.4, 1.4.3.9
   H2O + O2 + Arterenol -> H2O2 + NH3 + 3,4-Dihydroxymandelaldehyde  (cytosol)
   Genes: HFBJIN_13560 or HFBJIN_20860

12. 3,4-Dihydroxymandelaldehyde:NAD+ oxidoreductase, EC 1.2.1.5
   H2O + NAD + 3,4-Dihydroxymandelaldehyde <-> 2 H+ + NADH + Dihydroxymandelic acid  (cytosol)
   Genes: HFBJIN_04055 or HFBJIN_10130 or HFBJIN_11770 or HFBJIN_13430 or HFBJIN_25270

13. 4-aminobutanal:NAD+ 1-oxidoreductase, EC 1.2.1.19, 1.5.1.35
   H2O + NAD + 4-Aminobutanal -> 2 H+ + NADH + GABA  (cytosol)
   Genes: HFBJIN_04055 or HFBJIN_10130 or HFBJIN_11770 or HFBJIN_13430 or HFBJIN_25270

14. Phenethylamine:oxygen oxidoreductase (deaminating), EC 1.4.3.4, 1.4.3.9
   H2O + O2 + Phenethylamine -> H2O2 + NH3 + alpha-Tolualdehyde  (cytosol)
   Genes: HFBJIN_13560 or HFBJIN_20860

15. 5-Hydroxytryptamine:oxygen oxidoreductase(deaminating)(flavin-containing), EC 1.4.3.4, 1.4.3.9
   H2O + O2 + Serotonin -> H2O2 + NH3 + 5-Hydroxyindoleacetaldehyde  (cytosol)
   Genes: HFBJIN_13560 or HFBJIN_20860

16. 5-Hydroxyindoleacetaldehyde:NAD+ oxidoreductase, EC 1.2.1.3, 1.1.1.70
   H2O + NAD + 5-Hydroxyindoleacetaldehyde <-> 2 H+ + NADH + 5-Hydroxyindoleacetate  (cytosol)
   Genes: HFBJIN_04055 or HFBJIN_10130 or HFBJIN_11770 or HFBJIN_13430 or HFBJIN_25270

17. 4-[(1R)-1-Hydroxy-2-(methylamino)ethyl]-1,2-benzenediol:oxygen oxidoreductase(deaminating)(flavin-containing), EC 1.4.3.4, 1.4.3.9
   H2O + O2 + L-Adrenaline -> H2O2 + Methanamine + 3,4-Dihydroxymandelaldehyde  (cytosol)
   Genes: HFBJIN_13560 or HFBJIN_20860

18. 2-Propyn-1-al:NAD+ oxidoreductase, EC 1.2.1.3, 1.1.1.70
   H2O + NAD + 2-Propyn-1-al <-> 2 H+ + NADH + Propynoate  (cytosol)
   Genes: HFBJIN_04055 or HFBJIN_10130 or HFBJIN_11770 or HFBJIN_13430 or HFBJIN_25270

19. D-Glucuronolactone:NAD+ oxidoreductase, EC 1.2.1.3, 1.1.1.70
   2 H2O + NAD + Glucurone -> 3 H+ + NADH + D-Glucarate  (cytosol)
   Genes: HFBJIN_04055 or HFBJIN_10130 or HFBJIN_11770 or HFBJIN_13430 or HFBJIN_25270

20. 4-Trimethylammoniobutanal:NAD+ 1-oxidoreductase, EC 1.2.1.47
   H2O + NAD + 4-Trimethylammoniobutanal <-> 2 H+ + NADH + gamma-butyrobetaine  (cytosol)
   Genes: HFBJIN_04055 or HFBJIN_10130 or HFBJIN_11770 or HFBJIN_13430 or HFBJIN_25270

21. (S)-Methylmalonate semialdehyde:NAD+ oxidoreductase, EC 1.2.1.3, 1.1.1.70
   H2O + NAD + 3-Oxo-2-methylpropanoate <-> 2 H+ + NADH + Methylmalonate  (cytosol)
   Genes: HFBJIN_04055 or HFBJIN_10130 or HFBJIN_11770 or HFBJIN_13430 or HFBJIN_25270

22. N-Acetylputrescine:oxygen oxidoreductase(deaminating)(flavin-containing), EC 1.4.3.4, 1.4.3.9
   H2O + O2 + N-Acetylputrescine -> H2O2 + NH3 + N4-Acetylaminobutanal  (cytosol)
   Genes: HFBJIN_13560 or HFBJIN_20860

23. N4-Acetylaminobutanal:NAD+ oxidoreductase, EC 1.2.1.3, 1.1.1.70
   H2O + NAD + N4-Acetylaminobutanal <-> 2 H+ + NADH + 4-Acetamidobutanoate  (cytosol)
   Genes: HFBJIN_04055 or HFBJIN_10130 or HFBJIN_11770 or HFBJIN_13430 or HFBJIN_25270

24. Imidazole acetaldehyde:NAD+ oxidoreductase, EC 1.2.1.3, 1.1.1.70
   H2O + NAD + Imidazole acetaldehyde <-> 2 H+ + NADH + 4-Imidazoleacetate  (cytosol)
   Genes: HFBJIN_04055 or HFBJIN_10130 or HFBJIN_11770 or HFBJIN_13430 or HFBJIN_25270

25. 4-(2-Aminoethyl)-1,2-benzenediol:oxygen oxidoreductase(deaminating)(flavin-containing), EC 1.4.3.4, 1.4.3.9
   H2O + O2 + Dopamine -> H2O2 + NH3 + Protocatechuatealdehyde  (cytosol)
   Genes: HFBJIN_13560 or HFBJIN_20860

26. 3,4-Dihydroxyphenylacetaldehyde:NAD+ oxidoreductase, EC 1.2.1.29
   H2O + NAD + Protocatechuatealdehyde <-> 2 H+ + NADH + Homoprotocatechuate  (cytosol)
   Genes: HFBJIN_04055 or HFBJIN_10130 or HFBJIN_11770 or HFBJIN_13430 or HFBJIN_25270

27. 3alpha,7alpha-Dihydroxy-5beta-cholestan-26-al:NAD+ oxidoreductase, EC 1.2.1.3, 1.1.1.70
   H2O + NAD + 3alpha,7alpha-Dihydroxy-5beta-cholestan-26-al <-> 2 H+ + NADH + 3alpha,7alpha-Dihydroxy-5beta-cholestanate  (cytosol)
   Genes: HFBJIN_04055 or HFBJIN_10130 or HFBJIN_11770 or HFBJIN_13430 or HFBJIN_25270

28. N-Methylhistamine:oxygen oxidoreductase (deaminating) (copper-containing), EC 1.4.3.4, 1.4.3.9
   H2O + O2 + 3-Methylhistamine -> H2O2 + NH3 + Methylimidazoleacetaldehyde  (cytosol)
   Genes: HFBJIN_13560 or HFBJIN_20860

29. 3-Methoxytyramine:oxygen oxidoreductase (deaminating) (copper-containing), EC 1.4.3.4, 1.4.3.9
   H2O + O2 + 3-Methoxytyramine -> H2O2 + NH3 + 3-Methoxy-4-hydroxyphenylacetaldehyde  (cytosol)
   Genes: HFBJIN_13560 or HFBJIN_20860

30. L-Normetanephrine:oxygen oxidoreductase (deaminating) (copper-containing), EC 1.4.3.4, 1.4.3.9
   H2O + O2 + L-Normetanephrine -> H2O2 + NH3 + 3-Methoxy-4-hydroxyphenylglycolaldehyde  (cytosol)
   Genes: HFBJIN_13560 or HFBJIN_20860

31. 3-Methoxy-4-hydroxyphenylglycolaldehyde:NAD+ oxidoreductase, EC 1.2.1.5
   H2O + NAD + 3-Methoxy-4-hydroxyphenylglycolaldehyde <-> 2 H+ + NADH + Vanillylmandelic acid  (cytosol)
   Genes: HFBJIN_04055 or HFBJIN_10130 or HFBJIN_11770 or HFBJIN_13430 or HFBJIN_25270

32. L-Metanephrine:oxygen oxidoreductase (deaminating) (flavin-containing), EC 1.4.3.4, 1.4.3.9
   H2O + O2 + L-Metanephrine -> H2O2 + Methanamine + 3-Methoxy-4-hydroxyphenylglycolaldehyde  (cytosol)
   Genes: HFBJIN_13560 or HFBJIN_20860

33. 3-Hydroxykynurenamine:oxygen oxidoreductase(deaminating)(flavin-containing), EC 1.4.3.4, 1.4.3.9
   O2 + 3-Hydroxykynurenamine -> H2O2 + NH3 + Quinoline-4,8-diol  (cytosol)
   Genes: HFBJIN_13560 or HFBJIN_20860

34. 5-Hydroxykynurenamine:oxygen oxidoreductase(deaminating)(flavin-containing), EC 1.4.3.4, 1.4.3.9
   O2 + 5-Hydroxykynurenamine -> H2O2 + NH3 + Quinoline-4,6-diol  (cytosol)
   Genes: HFBJIN_13560 or HFBJIN_20860

35. Chloroacetaldehyde:NAD+ oxidoreductase, EC 1.2.1.3, 1.1.1.70
   H2O + NAD + 2-Chloroethanal <-> 2 H+ + NADH + Chloroacetic acid  (cytosol)
   Genes: HFBJIN_04055 or HFBJIN_10130 or HFBJIN_11770 or HFBJIN_13430 or HFBJIN_25270

36. Aldehyde:NAD+ oxidoreductase, EC 1.2.1.3, 1.1.1.70
   H2O + NAD + Perillaldehyde <-> 2 H+ + NADH + Perillic acid  (cytosol)
   Genes: HFBJIN_04055 or HFBJIN_10130 or HFBJIN_11770 or HFBJIN_13430 or HFBJIN_25270

37. 1-octanal dehydrogenase (NAD+), EC 1.2.1.3, 1.1.1.70
   H2O + NAD + octanal <-> 2 H+ + NADH + octanoate  (cytosol)
   Genes: HFBJIN_04055 or HFBJIN_10130 or HFBJIN_11770 or HFBJIN_13430 or HFBJIN_25270

38. fatty aldehyde dehydrogenase, EC 1.2.1.3, 1.1.1.70
   H2O + NAD + 1-Octanal <-> 2 H+ + NADH + octanoate  (cytosol)
   Genes: HFBJIN_04055 or HFBJIN_10130 or HFBJIN_11770 or HFBJIN_13430 or HFBJIN_25270

39. didemethylcitalopram:oxygen oxidoreductase(deaminating)(flavin-containing), EC 1.4.3.4, 1.4.3.9
   H2O + O2 + Didemethylcitalopram -> H2O2 + NH3 + Citalopram aldehyde  (cytosol)
   Genes: HFBJIN_13560 or HFBJIN_20860

40. Citalopram:oxygen oxidoreductase(deaminating)(flavin-containing), EC 1.4.3.4, 1.4.3.9
   H2O + O2 + Citalopram -> H2O2 + Citalopram aldehyde + (CH3)2NH  (cytosol)
   Genes: HFBJIN_13560 or HFBJIN_20860

41. Demethylcitalopram:oxygen oxidoreductase(deaminating)(flavin-containing), EC 1.4.3.4, 1.4.3.9
   H2O + O2 + Demethylcitalopram -> H2O2 + Methanamine + Citalopram aldehyde  (cytosol)
   Genes: HFBJIN_13560 or HFBJIN_20860

42. 3-Butyn-1-al:NAD+ oxidoreductase, EC 1.2.1.3, 1.1.1.70
   H2O + NAD + 3-Butyn-1-al <-> 2 H+ + NADH + 3-Butynoate  (cytosol)
   Genes: HFBJIN_04055 or HFBJIN_10130 or HFBJIN_11770 or HFBJIN_13430 or HFBJIN_25270